Cysteine and methionine metabolism - Francisella tularensis subsp. holarctica FTT_1
KEGG pathway ftc00270
Organism: Francisella tularensis subsp. holarctica FTT_1 (Prokaryotes > Bacteria > other Gammaproteobacteria > Francisella)
The steps and any description are KEGG's general ones. This genome's genes are matched to them by orthology.
Class: Metabolism > Amino acid metabolism

## Methionine biosynthesis, aspartate => homoserine => methionine (module M00017, partly present)
1. L-Aspartate => 4-Phospho-L-aspartate. ATP + L-Aspartate <=> ADP + 4-Phospho-L-aspartate (R00480, EC 2.7.2.4). Catalysed by bifunctional aspartokinase / homoserine dehydrogenase 1: DA46_199.
2. 4-Phospho-L-aspartate => L-Aspartate 4-semialdehyde. L-Aspartate 4-semialdehyde + Orthophosphate + NADP+ <=> 4-Phospho-L-aspartate + NADPH + H+ (R02291, EC 1.2.1.11). Catalysed by aspartate-semialdehyde dehydrogenase: DA46_200.
3. L-Aspartate 4-semialdehyde <=> L-Homoserine. L-Homoserine + NAD+ <=> L-Aspartate 4-semialdehyde + NADH + H+ (R01773, EC 1.1.1.3). Catalysed by bifunctional aspartokinase / homoserine dehydrogenase 1: DA46_199. Alternatively: L-Homoserine + NADP+ <=> L-Aspartate 4-semialdehyde + NADPH + H+ (R01775, EC 1.1.1.3). Catalysed by bifunctional aspartokinase / homoserine dehydrogenase 1: DA46_199.
4. L-Homoserine <=> O-Succinyl-L-homoserine. Reaction R01777. No gene is listed for this step.
5. O-Succinyl-L-homoserine => L-Cystathionine. Reaction R03260. No gene is listed for this step.
6. From the product of step 3: L-Homoserine => O-Phospho-L-homoserine. ATP + L-Homoserine <=> ADP + O-Phospho-L-homoserine (R01771, EC 2.7.1.39). Catalysed by homoserine kinase: DA46_198.
7. O-Phospho-L-homoserine => L-Cystathionine. Reaction R13363. No gene is listed for this step.
8. L-Cystathionine => L-Homocysteine. Reaction R01286. No gene is listed for this step.
9. L-Homocysteine => L-Methionine. Reaction R00946 or R04405. No gene is listed for this step.

## Further reactions
- L-Methionine => S-Adenosyl-L-methionine. Orthophosphate + Diphosphate + S-Adenosyl-L-methionine <=> ATP + L-Methionine + H2O (R00177, EC 2.5.1.6). Catalysed by S-adenosylmethionine synthetase: metK (DA46_995).
- S-Adenosyl-L-methionine => S-Adenosylmethioninamine. S-Adenosyl-L-methionine + H+ <=> S-Adenosylmethioninamine + CO2 (R00178, EC 4.1.1.50). Catalysed by S-adenosylmethionine decarboxylase: speD (DA46_195).
- S-Adenosylmethioninamine => 5'-Methylthioadenosine. S-Adenosylmethioninamine + Putrescine <=> 5'-Methylthioadenosine + Spermidine (R01920, EC 2.5.1.16). Catalysed by spermidine synthase: speE (DA46_194).
- 5'-Methylthioadenosine => 5-Methylthio-D-ribose. 5'-Methylthioadenosine + H2O <=> Adenine + 5-Methylthio-D-ribose (R01401, EC 3.2.2.9). Catalysed by adenosylhomocysteine/aminodeoxyfutalosine nucleosidase: mtnN (DA46_231).
- 5'-Methylthioadenosine => S-Methyl-5-thio-D-ribose 1-phosphate. 5'-Methylthioadenosine + Orthophosphate <=> Adenine + S-Methyl-5-thio-D-ribose 1-phosphate (R01402, EC 2.4.2.28). Catalysed by purine-nucleoside/S-methyl-5'-thioadenosine phosphorylase / adenosine deaminase: DA46_1931.
- S-Adenosyl-L-homocysteine => S-Ribosyl-L-homocysteine. S-Adenosyl-L-homocysteine + H2O <=> S-Ribosyl-L-homocysteine + Adenine (R00194, EC 3.2.2.9). Catalysed by adenosylhomocysteine/aminodeoxyfutalosine nucleosidase: mtnN.
- 2-Oxobutanoate <=> (S)-2-Aminobutanoate. (S)-2-Aminobutanoate + 2-Oxoglutarate <=> 2-Oxobutanoate + L-Glutamate (R10991, EC 2.6.1.42). Catalysed by branched-chain amino acid aminotransferase: ilvE (DA46_599).
- (S)-2-Aminobutanoate => gamma-L-Glutamyl-L-2-aminobutyrate. ATP + L-Glutamate + (S)-2-Aminobutanoate <=> ADP + Orthophosphate + gamma-L-Glutamyl-L-2-aminobutyrate (R10993, EC 6.3.2.2). Catalysed by glutamate---cysteine ligase: gshA (DA46_1466).
- 3-Sulfino-L-alanine <=> L-Alanine + Sulfur dioxide (R00863, EC 4.1.1.12). Catalysed by aspartate 4-decarboxylase: aspD (DA46_389).
- 3-Sulfino-L-alanine => 3-Sulfinylpyruvate. 3-Sulfino-L-alanine + 2-Oxoglutarate <=> 3-Sulfinylpyruvate + L-Glutamate (R02619, EC 2.6.1.1). Catalysed by aspartate aminotransferase: DA46_2025, DA46_319.
- L-Cysteine <=> Mercaptopyruvate. L-Cysteine + 2-Oxoglutarate <=> Mercaptopyruvate + Glutamate (R00896, EC 2.6.1.1). Catalysed by aspartate aminotransferase: DA46_2025, DA46_319.
- L-Cysteate <=> 3-Sulfopyruvate. L-Cysteate + 2-Oxoglutarate <=> 3-Sulfopyruvate + L-Glutamate (R02433, EC 2.6.1.1). Catalysed by aspartate aminotransferase: DA46_2025, DA46_319.
- L-Serine => Dehydroalanine. L-Serine <=> Dehydroalanine + H2O (R00590, EC 4.3.1.17). Catalysed by L-serine dehydratase: DA46_1437.
- O-Phospho-L-serine <=> 3-Phosphonooxypyruvate. O-Phospho-L-serine + 2-Oxoglutarate <=> 3-Phosphonooxypyruvate + L-Glutamate (R04173, EC 2.6.1.52). Catalysed by phosphoserine aminotransferase: DA46_1783.
- 3-Phosphonooxypyruvate <=> 3-Phospho-D-glycerate. 3-Phospho-D-glycerate + NAD+ <=> 3-Phosphonooxypyruvate + NADH + H+ (R01513, EC 1.1.1.95). Catalysed by D-3-phosphoglycerate dehydrogenase / 2-oxoglutarate reductase: DA46_2106.
- (2R)-3-Sulfolactate <=> 3-Sulfopyruvate. (2R)-3-Sulfolactate + NAD+ <=> 3-Sulfopyruvate + NADH + H+ (R07136, EC 1.1.1.37). Catalysed by malate dehydrogenase: mdh (DA46_1816).
